# Cardiolipin Biosynthesis CL(15:0/a-17:0/23:0/25:0) (SMP0663209)

Organism: Rattus norvegicus
Category: Metabolite Pathway / Metabolic
Propagated by homology from SMP0222697

## Description
Cardiolipin (CL) is an important component of the inner mitochondrial membrane where it constitutes about 20% of the total lipid composition. It is essential for the optimal function of numerous enzymes that are involved in mitochondrial energy metabolism (Wikipedia). Cardiolipin biosynthesis occurs mainly in the mitochondria, but there also exists an alternative synthesis route for CDP-diacylglycerol that takes place in the endoplasmic reticulum. This second route may supplement this pathway. All membrane-localized enzymes are coloured dark green in the image. First, dihydroxyacetone phosphate (or glycerone phosphate) from glycolysis is used by the cytosolic enzyme glycerol-3-phosphate dehydrogenase [NAD(+)] to synthesize sn-glycerol 3-phosphate. Second, the mitochondrial outer membrane enzyme glycerol-3-phosphate acyltransferase esterifies an acyl-group to the sn-1 position of sn-glycerol 3-phosphate to form 1-acyl-sn-glycerol 3-phosphate (lysophosphatidic acid or LPA). Third, the enzyme 1-acyl-sn-glycerol-3-phosphate acyltransferase converts LPA into phosphatidic acid (PA or 1,2-diacyl-sn-glycerol 3-phosphate) by esterifying an acyl-group to the sn-2 position of the glycerol backbone. PA is then transferred to the inner mitochondrial membrane to continue cardiolipin synthesis. Fourth, magnesium-dependent phosphatidate cytidylyltransferase catalyzes the conversion of PA into CDP-diacylglycerol. Fifth, CDP-diacylglycerol--glycerol-3-phosphate 3-phosphatidyltransferase synthesizes phosphatidylglycerophosphate (PGP). Sixth, phosphatidylglycerophosphatase and protein-tyrosine phosphatase dephosphorylates PGP to form phosphatidylglycerol (PG). Last, cardiolipin synthase catalyzes the synthesis of cardiolipin by transferring a phosphatidyl group from a second CDP-diacylglycerol to PG. It requires a divalent metal cation cofactor.

## References
PMID 15057822, PMID 22673903, PMID 15489334, PMID 15632090